Nucleotide metabolism - Kyrpidia tusciae
KEGG pathway bts01232
Organism: Kyrpidia tusciae (Prokaryotes > Bacteria > Bacilli > Kyrpidia)
The steps and any description are KEGG's general ones. This genome's genes are matched to them by orthology.
Class: Pathway map

## Deoxyribonucleotide biosynthesis, ADP/GDP/CDP/UDP => dATP/dGTP/dCTP/dUTP (module M00053, complete in this genome)
Step 1: ADP => dADP. dADP + Thioredoxin disulfide + H2O <=> Thioredoxin + ADP (R02017, EC 1.17.4.1). Catalysed by ribonucleoside-diphosphate reductase alpha chain: Btus_0448; ribonucleoside-diphosphate reductase beta chain: Btus_1062.
Step 2: dADP <=> dATP. ATP + dADP <=> ADP + dATP (R01137, EC 2.7.4.6). Catalysed by nucleoside-diphosphate kinase: Btus_1753.
Step 3: New starting compound: GDP => dGDP. dGDP + Thioredoxin disulfide + H2O <=> GDP + Thioredoxin (R02019, EC 1.17.4.1). Catalysed by ribonucleoside-diphosphate reductase alpha chain: Btus_0448; ribonucleoside-diphosphate reductase beta chain: Btus_1062.
Step 4: dGDP <=> dGTP. ATP + dGDP <=> ADP + dGTP (R01857, EC 2.7.4.6). Catalysed by nucleoside-diphosphate kinase: Btus_1753.
Step 5: New starting compound: CDP => dCDP. dCDP + Thioredoxin disulfide + H2O <=> Thioredoxin + CDP (R02024, EC 1.17.4.1). Catalysed by ribonucleoside-diphosphate reductase alpha chain: Btus_0448; ribonucleoside-diphosphate reductase beta chain: Btus_1062.
Step 6: dCDP <=> dCTP. ATP + dCDP <=> ADP + dCTP (R02326, EC 2.7.4.6). Catalysed by nucleoside-diphosphate kinase: Btus_1753.
Step 7: New starting compound: UDP <=> dUDP. dUDP + Thioredoxin disulfide + H2O <=> Thioredoxin + UDP (R02018, EC 1.17.4.1). Catalysed by ribonucleoside-diphosphate reductase alpha chain: Btus_0448; ribonucleoside-diphosphate reductase beta chain: Btus_1062.
Step 8: dUDP <=> dUTP. ATP + dUDP <=> ADP + dUTP (R02331, EC 2.7.4.6). Catalysed by nucleoside-diphosphate kinase: Btus_1753.

## Guanine ribonucleotide biosynthesis, IMP => GDP,GTP (module M00050, complete in this genome)
Step 1: IMP => Xanthosine 5'-phosphate. IMP + NAD+ + H2O <=> Xanthosine 5'-phosphate + NADH + H+ (R01130, EC 1.1.1.205). Catalysed by IMP dehydrogenase: Btus_0009.
Step 2: Xanthosine 5'-phosphate => GMP. ATP + Xanthosine 5'-phosphate + Ammonia <=> AMP + Diphosphate + GMP (R01230, EC 6.3.5.2). Catalysed by GMP synthase (glutamine-hydrolysing): Btus_0263. Alternatively: ATP + Xanthosine 5'-phosphate + L-Glutamine + H2O <=> AMP + Diphosphate + GMP + L-Glutamate (R01231, EC 6.3.5.2). Catalysed by GMP synthase (glutamine-hydrolysing): Btus_0263.
Step 3: GMP <=> GDP. ATP + GMP <=> ADP + GDP (R00332, EC 2.7.4.8). Catalysed by guanylate kinase: Btus_1417.
Step 4: GDP <=> GTP. ATP + GDP <=> ADP + GTP (R00330, EC 2.7.4.6). Catalysed by nucleoside-diphosphate kinase: Btus_1753.

## Pyrimidine ribonucleotide biosynthesis, UMP => UDP/UTP,CDP/CTP (module M00052, complete in this genome)
Step 1: UMP <=> UDP. ATP + UMP <=> ADP + UDP (R00158, EC 2.7.4.22). Catalysed by uridylate kinase: Btus_1527.
Step 2: UDP <=> UTP. ATP + UDP <=> ADP + UTP (R00156, EC 2.7.4.6). Catalysed by nucleoside-diphosphate kinase: Btus_1753.
Step 3: UTP => CTP. ATP + UTP + Ammonia <=> ADP + Orthophosphate + CTP (R00571, EC 6.3.4.2). Catalysed by CTP synthase: Btus_3271. Alternatively: ATP + UTP + L-Glutamine + H2O <=> ADP + Orthophosphate + CTP + L-Glutamate (R00573, EC 6.3.4.2). Catalysed by CTP synthase: Btus_3271.
Step 4: CTP <=> CDP. ATP + CDP <=> ADP + CTP (R00570, EC 2.7.4.6). Catalysed by nucleoside-diphosphate kinase: Btus_1753.

## Adenine ribonucleotide biosynthesis, IMP => ADP,ATP (module M00049, complete in this genome)
Step 1: IMP => N6-(1,2-Dicarboxyethyl)-AMP. GTP + IMP + L-Aspartate <=> GDP + Orthophosphate + N6-(1,2-Dicarboxyethyl)-AMP (R01135, EC 6.3.4.4). Catalysed by adenylosuccinate synthase: Btus_3298.
Step 2: N6-(1,2-Dicarboxyethyl)-AMP => AMP. N6-(1,2-Dicarboxyethyl)-AMP <=> Fumarate + AMP (R01083, EC 4.3.2.2). Catalysed by adenylosuccinate lyase: Btus_0814.
Step 3: AMP <=> ADP. ATP + AMP <=> 2 ADP (R00127, EC 2.7.4.3). Catalysed by adenylate kinase: Btus_0174.
Step 4: ADP <=> ATP. ATP + NDP <=> ADP + Nucleoside triphosphate (R00331, EC 2.7.4.6). Catalysed by nucleoside-diphosphate kinase: Btus_1753.

## Pyrimidine deoxyribonucleotide biosynthesis, UDP => dTTP (module M00938, partly present)
Step 1: UDP <=> dUDP. Reaction R02018 (Btus_0448, Btus_1062), as in step 7 of module M00053.
Step 2: dUDP <=> dUTP. Reaction R02331 (Btus_1753), as in step 8 of module M00053.
Step 3: dUTP => dUMP. dUTP + H2O <=> dUMP + Diphosphate (R02100, EC 3.6.1.23). Catalysed by dUTP diphosphatase: Btus_1561.
Step 4: dUMP => dTMP. Reaction R02101 or R06613. No gene is listed for this step.
Step 5: dTMP => dTDP. ATP + dTMP <=> ADP + dTDP (R02094, EC 2.7.4.9). Catalysed by dTMP kinase: Btus_0043.
Step 6: dTDP <=> dTTP. ATP + dTDP <=> ADP + dTTP (R02093, EC 2.7.4.6). Catalysed by nucleoside-diphosphate kinase: Btus_1753.

## Further reactions
- Adenosine => Inosine. Adenosine + H2O <=> Inosine + Ammonia (R01560, EC 3.5.4.4). Catalysed by purine-nucleoside/S-methyl-5'-thioadenosine phosphorylase / adenosine deaminase: Btus_1844.
- Inosine <=> Hypoxanthine. Inosine + Orthophosphate <=> Hypoxanthine + alpha-D-Ribose 1-phosphate (R01863, EC 2.4.2.1). Catalysed by purine-nucleoside phosphorylase: Btus_1326; purine-nucleoside/S-methyl-5'-thioadenosine phosphorylase / adenosine deaminase: Btus_1844.
- Hypoxanthine => Xanthine. Hypoxanthine + NAD+ + H2O <=> Xanthine + NADH + H+ (R01768, EC 1.17.1.4). Catalysed by xanthine dehydrogenase molybdenum-binding subunit: Btus_2011; xanthine dehydrogenase iron-sulfur-binding subunit: Btus_2010; xanthine dehydrogenase small subunit: Btus_2012.
- Guanosine <=> Guanine. Guanosine + Orthophosphate <=> Guanine + alpha-D-Ribose 1-phosphate (R02147, EC 2.4.2.1). Catalysed by purine-nucleoside phosphorylase: Btus_1326; purine-nucleoside/S-methyl-5'-thioadenosine phosphorylase / adenosine deaminase: Btus_1844.
- Adenine <=> AMP. AMP + Diphosphate <=> Adenine + 5-Phospho-alpha-D-ribose 1-diphosphate (R00190, EC 2.4.2.7). Catalysed by adenine phosphoribosyltransferase: Btus_0994.
- Adenine => Hypoxanthine. Adenine + H2O <=> Hypoxanthine + Ammonia (R01244, EC 3.5.4.2). Catalysed by adenine deaminase: Btus_1999.
- Hypoxanthine => IMP. IMP + Diphosphate <=> Hypoxanthine + 5-Phospho-alpha-D-ribose 1-diphosphate (R01132, EC 2.4.2.8). Catalysed by hypoxanthine phosphoribosyltransferase: Btus_0096.
- Deoxyguanosine <=> Guanine. Deoxyguanosine + Orthophosphate <=> Guanine + 2-Deoxy-D-ribose 1-phosphate (R01969, EC 2.4.2.1). Catalysed by purine-nucleoside phosphorylase: Btus_1326.
- Guanine => GMP. GMP + Diphosphate <=> Guanine + 5-Phospho-alpha-D-ribose 1-diphosphate (R01229, EC 2.4.2.8). Catalysed by hypoxanthine phosphoribosyltransferase: Btus_0096.
- dGMP <=> dGDP. ATP + dGMP <=> ADP + dGDP (R02090, EC 2.7.4.8). Catalysed by guanylate kinase: Btus_1417.
- Uracil => UMP. UMP + Diphosphate <=> Uracil + 5-Phospho-alpha-D-ribose 1-diphosphate (R00966, EC 2.4.2.9). Catalysed by uracil phosphoribosyltransferase: Btus_3243; pyrimidine operon attenuation protein / uracil phosphoribosyltransferase: Btus_1334.
- Uridine => UMP. ATP + Uridine <=> ADP + UMP (R00964, EC 2.7.1.48). Catalysed by uridine kinase: Btus_1143.
- Uridine => UMP. GTP + Uridine <=> GDP + UMP (R00968, EC 2.7.1.48). Catalysed by uridine kinase: Btus_1143.
- Uridine <=> Uracil. Uridine + Orthophosphate <=> Uracil + alpha-D-Ribose 1-phosphate (R01876, EC 2.4.2.2). Catalysed by pyrimidine-nucleoside phosphorylase: Btus_1407.
- Cytidine => CMP. ATP + Cytidine <=> ADP + CMP (R00513, EC 2.7.1.48). Catalysed by uridine kinase: Btus_1143.
- CMP <=> CDP. ATP + CMP <=> ADP + CDP (R00512, EC 2.7.4.25). Catalysed by CMP/dCMP kinase: Btus_1775.
- Cytidine => CMP. GTP + Cytidine <=> GDP + CMP (R00517, EC 2.7.1.48). Catalysed by uridine kinase: Btus_1143.
- Cytidine => Uridine. Cytidine + H2O <=> Uridine + Ammonia (R01878, EC 3.5.4.5). Catalysed by cytidine deaminase: Btus_1406.
- Cytidine <=> Cytosine. Cytidine + Orthophosphate <=> Cytosine + alpha-D-Ribose 1-phosphate (R02296, EC 2.4.2.2). Catalysed by pyrimidine-nucleoside phosphorylase: Btus_1407.
- dCMP => dUMP. dCMP + H2O <=> dUMP + Ammonia (R01663, EC 3.5.4.12). Catalysed by dCMP deaminase: Btus_0091.
- dUMP => dUDP. ATP + dUMP <=> ADP + dUDP (R02098, EC 2.7.4.9). Catalysed by dTMP kinase: Btus_0043.
- dCMP <=> dCDP. ATP + dCMP <=> ADP + dCDP (R01665, EC 2.7.4.25). Catalysed by CMP/dCMP kinase: Btus_1775.
- Deoxycytidine => Deoxyuridine. Deoxycytidine + H2O <=> Deoxyuridine + Ammonia (R02485, EC 3.5.4.5). Catalysed by cytidine deaminase: Btus_1406.
- Thymidine <=> Thymine. Thymidine + Orthophosphate <=> Thymine + 2-Deoxy-D-ribose 1-phosphate (R01570, EC 2.4.2.2). Catalysed by pyrimidine-nucleoside phosphorylase: Btus_1407.
- dTTP => dTMP. dTTP + H2O <=> dTMP + Diphosphate (R11323, EC 3.6.1.9, 3.6.1.-). Catalysed by nucleoside triphosphate diphosphatase: Btus_0079; nucleoside triphosphate pyrophosphatase: Btus_0668.
- Adenosine <=> Adenine. Adenosine + Orthophosphate <=> Adenine + alpha-D-Ribose 1-phosphate (R01561, EC 2.4.2.1). Catalysed by purine-nucleoside phosphorylase: Btus_1326; purine-nucleoside/S-methyl-5'-thioadenosine phosphorylase / adenosine deaminase: Btus_1844.
- Xanthine => Xanthosine 5'-phosphate. Xanthosine 5'-phosphate + Diphosphate <=> Xanthine + 5-Phospho-alpha-D-ribose 1-diphosphate (R02142, EC 2.4.2.8). Catalysed by hypoxanthine phosphoribosyltransferase: Btus_0096.
- Xanthosine <=> Xanthine. Xanthosine + Orthophosphate <=> Xanthine + alpha-D-Ribose 1-phosphate (R02297, EC 2.4.2.1). Catalysed by purine-nucleoside phosphorylase: Btus_1326.
- ATP => AMP. ATP + H2O <=> AMP + Diphosphate (R00087, EC 3.6.1.9). Catalysed by nucleoside triphosphate diphosphatase: Btus_0079.
- GTP => GMP. GTP + H2O <=> GMP + Diphosphate (R00426, EC 3.6.1.9). Catalysed by nucleoside triphosphate diphosphatase: Btus_0079.
- UTP => UMP. UTP + H2O <=> UMP + Diphosphate (R00662, EC 3.6.1.9, 3.6.1.-). Catalysed by nucleoside triphosphate diphosphatase: Btus_0079; nucleoside triphosphate pyrophosphatase: Btus_0668.
- CTP => CMP. CTP + H2O <=> CMP + Diphosphate (R00515, EC 3.6.1.9, 3.6.1.-). Catalysed by nucleoside triphosphate diphosphatase: Btus_0079; nucleoside triphosphate pyrophosphatase: Btus_0668.
- XTP => Xanthosine 5'-phosphate. XTP + H2O <=> Xanthosine 5'-phosphate + Diphosphate (R02720, EC 3.6.1.66). Catalysed by XTP/dITP diphosphohydrolase: Btus_0641.
- dIDP <=> dITP. ATP + dIDP <=> ADP + dITP (R03530, EC 2.7.4.6). Catalysed by nucleoside-diphosphate kinase: Btus_1753.
- dITP => 2'-Deoxyinosine 5'-phosphate. dITP + H2O <=> 2'-Deoxyinosine 5'-phosphate + Diphosphate (R03531, EC 3.6.1.66). Catalysed by XTP/dITP diphosphohydrolase: Btus_0641.
- Deoxyinosine <=> Hypoxanthine. Deoxyinosine + Orthophosphate <=> Hypoxanthine + 2-Deoxy-D-ribose 1-phosphate (R02748, EC 2.4.2.1). Catalysed by purine-nucleoside phosphorylase: Btus_1326.
- IDP <=> ITP. ATP + IDP <=> ADP + ITP (R00722, EC 2.7.4.6). Catalysed by nucleoside-diphosphate kinase: Btus_1753.
- dAMP <=> dADP. ATP + dAMP <=> ADP + dADP (R01547, EC 2.7.4.3). Catalysed by adenylate kinase: Btus_0174.
- Deoxyadenosine <=> Adenine. Deoxyadenosine + Orthophosphate <=> Adenine + 2-Deoxy-D-ribose 1-phosphate (R02557, EC 2.4.2.1). Catalysed by purine-nucleoside phosphorylase: Btus_1326.

## Modules complete in this genome
- Adenine ribonucleotide biosynthesis, IMP => ADP,ATP (M00049)
- Guanine ribonucleotide biosynthesis, IMP => GDP,GTP (M00050)
- Pyrimidine ribonucleotide biosynthesis, UMP => UDP/UTP,CDP/CTP (M00052)
- Deoxyribonucleotide biosynthesis, ADP/GDP/CDP/UDP => dATP/dGTP/dCTP/dUTP (M00053)
